One subsystem of Path2Models BMID000000142016, a genome-scale metabolic model of Sulfolobus islandicus (strain Y.N.15.51 / Yellowstone #2): 1 reaction and 4 genes.
The model assigns no subsystems; reactions are grouped by the KEGG pathway of their KEGG reaction, so a group may be only a fragment of its pathway. Arrows are two-way because the pipeline did not curate directions.

- indole + D-glyceraldehyde 3-phosphate ⇌ (1S,2R)-1-C-(indol-3-yl)glycerol 3-phosphate(2-) in the intracellular. (1S,2R)-1-C-(indol-3-yl)glycerol 3-phosphate D-glyceraldehyde-3-phosphate-lyase (EC 4.1.2.8, 4.2.1.20), encoded by trpA or MetaCyc_GHVO_1589_MONOMER or MetaCyc_GHVO_1847_MONOMER or MetaCyc_GHVO_1590_MONOMER.

Subsystem: Benzoxazinoid biosynthesis